L-selenocysteine biosynthesis I (bacteria) in an organism or community that the file does not name
Subsystem of output (mishakula-group/BioEMMA_article), a genome-scale metabolic model of an organism or community that the file does not name. It holds 3 reactions and 3 genes.

reaction | equation | compartment | EC | gene rule | PMID
ATP:selenide, water phosphotransferase | H2O + ATP + Selenide <-> Phosphate + 2 H+ + AMP + Selenophosphate | cytosol | 2.7.9.3 | BJKHBEAE_00224 | -
selenophosphate:L-seryl-tRNASec selenium transferase | H+ + Selenophosphate + L-Seryl-tRNA(Sec) <-> Phosphate + L-Selenocysteinyl-tRNA(Sec) | cytosol | 2.9.1.1 | BJKHBEAE_02961 | -
L-Serine:tRNA(Ser) ligase (AMP-forming) | ATP + L-Serine + tRNA(Ser) <-> PPi + 2 H+ + AMP + L-Seryl-tRNA(Ser) | cytosol | 6.1.1.11 | BJKHBEAE_00510 | -

Genes: BJKHBEAE_00224, BJKHBEAE_00510, BJKHBEAE_02961